inosine-5'-phosphate biosynthesis II in an organism or community that the file does not name
Subsystem of output_orthofinder_from_HS (PaulineGHG/aucomana), a genome-scale metabolic model of an organism or community that the file does not name. It holds 5 reactions and 5 genes.

1. phosphoribosylaminoimidazole carboxylase (AIRCARBOXY-RXN)
   5-amino-1-(5-phospho-D-ribosyl)imidazole-4-carboxylate + 2 H+ ⇌ 5-amino-1-(5-phospho-β-D-ribosyl)imidazole + CO2  (cytosol)
   Genes: (SF0453) or (SF0454)

2. phosphoribosylaminoimidazolecarboxamide formyltransferase/IMP cyclohydrolase (IMPCYCLOHYDROLASE-RXN)
   IMP + H2O ⇌ 5-formamido-1-(5-phospho-D-ribosyl)-imidazole-4-carboxamide  (cytosol)
   Genes: SF4078

3. phosphoribosylaminoimidazolecarboxamide formyltransferase/IMP cyclohydrolase (AICARTRANSFORM-RXN)
   an N10-formyltetrahydrofolate + 5-amino-1-(5-phospho-D-ribosyl)imidazole-4-carboxamide ⇌ a tetrahydrofolate + 5-formamido-1-(5-phospho-D-ribosyl)-imidazole-4-carboxamide  (cytosol)
   Genes: SF4078

4. phosphoribosylaminoimidazole-succinocarboxamide synthase (SAICARSYN-RXN)
   ATP + L-aspartate + 5-amino-1-(5-phospho-D-ribosyl)imidazole-4-carboxylate → H+ + ADP + phosphate + 5'-phosphoribosyl-4-(N-succinocarboxamide)-5-aminoimidazole  (cytosol)
   Genes: SF2519

5. adenylosuccinate lyase (AICARSYN-RXN)
   5'-phosphoribosyl-4-(N-succinocarboxamide)-5-aminoimidazole ⇌ 5-amino-1-(5-phospho-D-ribosyl)imidazole-4-carboxamide + fumarate  (cytosol)
   Genes: SF1150